MetaCyc:reactive oxygen species degradation in Arabidopsis thaliana
Subsystem of Model Exported from COBRA Toolbox (emilpaulitz/PCM), a genome-scale metabolic model of Arabidopsis thaliana. It holds 3 reactions and 2 genes.

1. superoxide:superoxide oxidoreductase, EC 1.15.1.1
   2 H+, proton + 2 Superoxide <=> O2, oxygen + Hydrogen peroxide  (chloroplast)
   Genes: LOC117916848

2. glutathione:hydrogen-peroxide oxidoreductase, EC 1.11.1.9
   Hydrogen peroxide + 2 Glutathione => 2 H2O, water + Glutathione disulfide  (chloroplast)
   Genes: GPX7 [At4g31870]
   Note: Imported from aragem model, gpr from Uniprot

3. hydrogen-peroxide:hydrogen-peroxide oxidoreductase, EC 1.11.1.21, 1.11.1.6
   2 Hydrogen peroxide => 2 H2O, water + O2, oxygen  (chloroplast)
   Note: Imported from aragem model, gpr from Uniprot